# Metabolic pathways - Macrococcus epidermidis (part 2 of 5)
KEGG pathway mepi01100
Organism: Macrococcus epidermidis (Prokaryotes > Bacteria > Bacilli > Macrococcus)
The steps and any description are KEGG's general ones. This genome's genes are matched to them by orthology.
Only part of this genome's gene assignments is listed here.

[Menaquinone biosynthesis, chorismate (+ polyprenyl-PP) => menaquinol (module M00116, complete in this genome)]
Step 7: 1,4-Dihydroxy-2-naphthoyl-CoA <=> 1,4-Dihydroxy-2-naphthoate. 1,4-Dihydroxy-2-naphthoyl-CoA + H2O <=> 1,4-Dihydroxy-2-naphthoate + CoA (R07262, EC 3.1.2.28). Catalysed by 1,4-dihydroxy-2-naphthoyl-CoA hydrolase: KFV12_04355.
Step 8: 1,4-Dihydroxy-2-naphthoate + all-trans-Polyprenyl diphosphate <=> Demethylmenaquinol. all-trans-Polyprenyl diphosphate + 1,4-Dihydroxy-2-naphthoate <=> Demethylmenaquinol + Diphosphate + CO2 (R10757, EC 2.5.1.74). Catalysed by 1,4-dihydroxy-2-naphthoate polyprenyltransferase: KFV12_10130.
Step 9: Demethylmenaquinol <=> Menaquinol. Demethylmenaquinol + S-Adenosyl-L-methionine <=> Menaquinol + S-Adenosyl-L-homocysteine (R09736, EC 2.1.1.163). Catalysed by demethylmenaquinone methyltransferase / 2-methoxy-6-polyprenyl-1,4-benzoquinol methylase: KFV12_07715.

[C5 isoprenoid biosynthesis, non-mevalonate pathway (module M00096, complete in this genome)]
Step 1: D-Glyceraldehyde 3-phosphate + Pyruvate <=> 1-Deoxy-D-xylulose 5-phosphate. Pyruvate + D-Glyceraldehyde 3-phosphate <=> 1-Deoxy-D-xylulose 5-phosphate + CO2 (R05636, EC 2.2.1.7). Catalysed by 1-deoxy-D-xylulose-5-phosphate synthase: dxs (KFV12_08105).
Step 2: 1-Deoxy-D-xylulose 5-phosphate <=> 2-C-Methyl-D-erythritol 4-phosphate. 2-C-Methyl-D-erythritol 4-phosphate + NADP+ <=> 1-Deoxy-D-xylulose 5-phosphate + NADPH + H+ (R05688, EC 1.1.1.267). Catalysed by 1-deoxy-D-xylulose-5-phosphate reductoisomerase: KFV12_06050.
Step 3: 2-C-Methyl-D-erythritol 4-phosphate <=> 4-(Cytidine 5'-diphospho)-2-C-methyl-D-erythritol. 2-C-Methyl-D-erythritol 4-phosphate + CTP <=> 4-(Cytidine 5'-diphospho)-2-C-methyl-D-erythritol + Diphosphate (R05633, EC 2.7.7.60). Catalysed by 2-C-methyl-D-erythritol 4-phosphate cytidylyltransferase: ispD (KFV12_12675).
Step 4: 4-(Cytidine 5'-diphospho)-2-C-methyl-D-erythritol <=> 2-Phospho-4-(cytidine 5'-diphospho)-2-C-methyl-D-erythritol. 4-(Cytidine 5'-diphospho)-2-C-methyl-D-erythritol + ATP <=> 2-Phospho-4-(cytidine 5'-diphospho)-2-C-methyl-D-erythritol + ADP (R05634, EC 2.7.1.148). Catalysed by 4-diphosphocytidyl-2-C-methyl-D-erythritol kinase: KFV12_12920.
Step 5: 2-Phospho-4-(cytidine 5'-diphospho)-2-C-methyl-D-erythritol <=> 2-C-Methyl-D-erythritol 2,4-cyclodiphosphate. 2-Phospho-4-(cytidine 5'-diphospho)-2-C-methyl-D-erythritol <=> 2-C-Methyl-D-erythritol 2,4-cyclodiphosphate + CMP (R05637, EC 4.6.1.12). Catalysed by 2-C-methyl-D-erythritol 2,4-cyclodiphosphate synthase: KFV12_12670.
Step 6: 2-C-Methyl-D-erythritol 2,4-cyclodiphosphate <=> 1-Hydroxy-2-methyl-2-butenyl 4-diphosphate. 2-C-Methyl-D-erythritol 2,4-cyclodiphosphate + 2 Reduced ferredoxin <=> 1-Hydroxy-2-methyl-2-butenyl 4-diphosphate + H2O + 2 Oxidized ferredoxin (R08689, EC 1.17.7.1). Catalysed by (E)-4-hydroxy-3-methylbut-2-enyl-diphosphate synthase: ispG (KFV12_08300). Alternatively: 1-Hydroxy-2-methyl-2-butenyl 4-diphosphate + H2O + Oxidized flavodoxin <=> 2-C-Methyl-D-erythritol 2,4-cyclodiphosphate + Reduced flavodoxin (R10859, EC 1.17.7.3). Catalysed by (E)-4-hydroxy-3-methylbut-2-enyl-diphosphate synthase: ispG.
Step 7: 1-Hydroxy-2-methyl-2-butenyl 4-diphosphate <=> Isopentenyl diphosphate. 1-Hydroxy-2-methyl-2-butenyl 4-diphosphate + 2 Reduced ferredoxin + 2 H+ <=> Isopentenyl diphosphate + 2 Oxidized ferredoxin + H2O (R05884, EC 1.17.7.4). Catalysed by 4-hydroxy-3-methylbut-2-en-1-yl diphosphate reductase: KFV12_08335.
Step 8: Isopentenyl diphosphate <=> Dimethylallyl diphosphate (R01123, EC 5.3.3.2). Catalysed by isopentenyl-diphosphate Delta-isomerase: fni (KFV12_00555).

[Heme biosynthesis, bacteria, glutamyl-tRNA => coproporphyrin III => heme (module M00926, complete in this genome)]
Step 1: L-Glutamyl-tRNA(Glu) <=> (S)-4-Amino-5-oxopentanoate. L-Glutamyl-tRNA(Glu) + NADPH + H+ <=> (S)-4-Amino-5-oxopentanoate + tRNA(Glu) + NADP+ (R04109, EC 1.2.1.70). Catalysed by glutamyl-tRNA reductase: KFV12_08890.
Step 2: (S)-4-Amino-5-oxopentanoate <=> 5-Aminolevulinate. 5-Aminolevulinate <=> (S)-4-Amino-5-oxopentanoate (R02272, EC 5.4.3.8). Catalysed by glutamate-1-semialdehyde 2,1-aminomutase: hemL (KFV12_08865), KFV12_10625.
Step 3: 5-Aminolevulinate <=> Porphobilinogen. 2 5-Aminolevulinate <=> Porphobilinogen + 2 H2O (R00036, EC 4.2.1.24). Catalysed by porphobilinogen synthase: hemB (KFV12_08870).
Step 4: Porphobilinogen <=> Hydroxymethylbilane. 4 Porphobilinogen + H2O <=> Hydroxymethylbilane + 4 Ammonia (R00084, EC 2.5.1.61). Catalysed by hydroxymethylbilane synthase: hemC (KFV12_08880).
Step 5: Hydroxymethylbilane <=> Uroporphyrinogen III. Hydroxymethylbilane <=> Uroporphyrinogen III + H2O (R03165, EC 4.2.1.75). Catalysed by uroporphyrinogen-III synthase: KFV12_08875.
Step 6: Uroporphyrinogen III <=> Coproporphyrinogen III. Uroporphyrinogen III <=> Coproporphyrinogen III + 4 CO2 (R03197, EC 4.1.1.37). Catalysed by uroporphyrinogen decarboxylase: hemE (KFV12_10225).
Step 7: Coproporphyrinogen III <=> Coproporphyrin III. Coproporphyrinogen III + 3 Oxygen <=> Coproporphyrin III + 3 Hydrogen peroxide (R04178, EC 1.3.3.15). Catalysed by protoporphyrinogen/coproporphyrinogen III oxidase: KFV12_10215.
Step 8: Coproporphyrin III <=> Fe-coproporphyrin III. Fe-coproporphyrin III + 2 H+ <=> Coproporphyrin III + Fe2+ (R11329, EC 4.99.1.9). Catalysed by protoporphyrin/coproporphyrin ferrochelatase: hemH (KFV12_10220).
Step 9: Fe-coproporphyrin III <=> Heme. Fe-coproporphyrin III + 2 Hydrogen peroxide <=> Heme + 2 CO2 + 4 H2O (R11522, EC 1.3.98.5). Catalysed by hydrogen peroxide-dependent heme synthase: KFV12_12410.

[Deoxyribonucleotide biosynthesis, ADP/GDP/CDP/UDP => dATP/dGTP/dCTP/dUTP (module M00053, complete in this genome)]
Step 1: ADP <=> dADP. dADP + Thioredoxin disulfide + H2O <=> Thioredoxin + ADP (R02017, EC 1.17.4.1). Catalysed by ribonucleoside-diphosphate reductase alpha chain: nrdE (KFV12_03790); ribonucleoside-diphosphate reductase beta chain: nrdF (KFV12_03795).
Step 2: dADP <=> dATP. ATP + dADP <=> ADP + dATP (R01137, EC 2.7.4.6). Catalysed by nucleoside-diphosphate kinase: ndk (KFV12_07705).
Step 3: New starting compound: GDP <=> dGDP. dGDP + Thioredoxin disulfide + H2O <=> GDP + Thioredoxin (R02019, EC 1.17.4.1). Catalysed by ribonucleoside-diphosphate reductase alpha chain: nrdE; ribonucleoside-diphosphate reductase beta chain: nrdF.
Step 4: dGDP <=> dGTP. ATP + dGDP <=> ADP + dGTP (R01857, EC 2.7.4.6). Catalysed by nucleoside-diphosphate kinase: ndk.
Step 5: New starting compound: CDP <=> dCDP. dCDP + Thioredoxin disulfide + H2O <=> Thioredoxin + CDP (R02024, EC 1.17.4.1). Catalysed by ribonucleoside-diphosphate reductase alpha chain: nrdE; ribonucleoside-diphosphate reductase beta chain: nrdF.
Step 6: dCDP <=> dCTP. ATP + dCDP <=> ADP + dCTP (R02326, EC 2.7.4.6). Catalysed by nucleoside-diphosphate kinase: ndk.
Step 7: New starting compound: UDP <=> dUDP. dUDP + Thioredoxin disulfide + H2O <=> Thioredoxin + UDP (R02018, EC 1.17.4.1). Catalysed by ribonucleoside-diphosphate reductase alpha chain: nrdE; ribonucleoside-diphosphate reductase beta chain: nrdF.
Step 8: dUDP <=> dUTP. ATP + dUDP <=> ADP + dUTP (R02331, EC 2.7.4.6). Catalysed by nucleoside-diphosphate kinase: ndk.

[PreQ1 biosynthesis, GTP => 7-Aminomethyl-7-deazaguanine (module M00988, complete in this genome)]
Step 1: GTP <=> Formamidopyrimidine nucleoside triphosphate. Reaction R00428 (KFV12_12475), as in step 1 of module M00126.
Step 2: Formamidopyrimidine nucleoside triphosphate <=> 2,5-Diaminopyrimidine nucleoside triphosphate. Reaction R05046 (KFV12_12475), as in step 2 of module M00126.
Step 3: 2,5-Diaminopyrimidine nucleoside triphosphate <=> 2,5-Diamino-6-(5'-triphosphoryl-3',4'-trihydroxy-2'-oxopentyl)-amino-4-oxopyrimidine. Reaction R05048 (KFV12_12475), as in step 3 of module M00126.
Step 4: 2,5-Diamino-6-(5'-triphosphoryl-3',4'-trihydroxy-2'-oxopentyl)-amino-4-oxopyrimidine <=> 7,8-Dihydroneopterin 3'-triphosphate. Reaction R04639 (KFV12_12475), as in step 4 of module M00126.
Step 5: 7,8-Dihydroneopterin 3'-triphosphate <=> 6-Carboxy-5,6,7,8-tetrahydropterin. 7,8-Dihydroneopterin 3'-triphosphate + H2O <=> 6-Carboxy-5,6,7,8-tetrahydropterin + Acetaldehyde + Triphosphate (R09959, EC 4.1.2.50). Catalysed by 6-pyruvoyltetrahydropterin/6-carboxytetrahydropterin synthase: KFV12_03170, queD (KFV12_03680).
Step 6: 6-Carboxy-5,6,7,8-tetrahydropterin <=> 7-Carboxy-7-carbaguanine. 6-Carboxy-5,6,7,8-tetrahydropterin <=> 7-Carboxy-7-carbaguanine + Ammonia (R10002, EC 4.3.99.3). Catalysed by 7-carboxy-7-deazaguanine synthase: queE (KFV12_03675).
Step 7: 7-Carboxy-7-carbaguanine <=> 7-Cyano-7-carbaguanine. 2 ATP + Ammonia + 7-Carboxy-7-carbaguanine <=> 2 AMP + 2 Diphosphate + 7-Cyano-7-carbaguanine (R09978, EC 6.3.4.20). Catalysed by 7-cyano-7-deazaguanine synthase: queC (KFV12_03685).
Step 8: 7-Cyano-7-carbaguanine <=> 7-Aminomethyl-7-carbaguanine. 7-Aminomethyl-7-carbaguanine + 2 NADP+ <=> 7-Cyano-7-carbaguanine + 2 NADPH + 2 H+ (R07605, EC 1.7.1.13). Catalysed by 7-cyano-7-deazaguanine reductase: queF (KFV12_03780).

[Shikimate pathway, phosphoenolpyruvate + erythrose-4P => chorismate (module M00022, complete in this genome)]
Step 1: Phosphoenolpyruvate + D-Erythrose 4-phosphate <=> 2-Dehydro-3-deoxy-D-arabino-heptonate 7-phosphate. Phosphoenolpyruvate + D-Erythrose 4-phosphate + H2O <=> 2-Dehydro-3-deoxy-D-arabino-heptonate 7-phosphate + Orthophosphate (R01826, EC 2.5.1.54). Catalysed by 3-deoxy-7-phosphoheptulonate synthase / chorismate mutase: KFV12_09505.
Step 2: 2-Dehydro-3-deoxy-D-arabino-heptonate 7-phosphate <=> 3-Dehydroquinate. 2-Dehydro-3-deoxy-D-arabino-heptonate 7-phosphate <=> 3-Dehydroquinate + Orthophosphate (R03083, EC 4.2.3.4). Catalysed by 3-dehydroquinate synthase: KFV12_07610.
Step 3: 3-Dehydroquinate <=> 3-Dehydroshikimate. 3-Dehydroquinate <=> 3-Dehydroshikimate + H2O (R03084, EC 4.2.1.10). Catalysed by 3-dehydroquinate dehydratase I: aroD (KFV12_04170).
Step 4: 3-Dehydroshikimate <=> Shikimate. Shikimate + NADP+ <=> 3-Dehydroshikimate + NADPH + H+ (R02413, EC 1.1.1.25). Catalysed by shikimate dehydrogenase: aroE (KFV12_08535).
Step 5: Shikimate <=> Shikimate 3-phosphate. ATP + Shikimate <=> ADP + Shikimate 3-phosphate (R02412, EC 2.7.1.71). Catalysed by shikimate kinase: KFV12_08185.
Step 6: Shikimate 3-phosphate <=> 5-O-(1-Carboxyvinyl)-3-phosphoshikimate. Phosphoenolpyruvate + Shikimate 3-phosphate <=> Orthophosphate + 5-O-(1-Carboxyvinyl)-3-phosphoshikimate (R03460, EC 2.5.1.19). Catalysed by 3-phosphoshikimate 1-carboxyvinyltransferase: aroA (KFV12_07605).
Step 7: 5-O-(1-Carboxyvinyl)-3-phosphoshikimate <=> Chorismate. 5-O-(1-Carboxyvinyl)-3-phosphoshikimate <=> Chorismate + Orthophosphate (R01714, EC 4.2.3.5). Catalysed by chorismate synthase: aroC (KFV12_07615).

[UDP-MurNAc biosynthesis, Fru-6P => UDP-MurNAc (module M00995, complete in this genome)]
Step 1: D-Fructose 6-phosphate <=> D-Glucosamine 6-phosphate. L-Glutamine + D-Fructose 6-phosphate <=> L-Glutamate + D-Glucosamine 6-phosphate (R00768, EC 2.6.1.16). Catalysed by glutamine---fructose-6-phosphate transaminase (isomerizing): glmS (KFV12_02675).
Step 2: D-Glucosamine 6-phosphate <=> alpha-D-Glucosamine 1-phosphate. alpha-D-Glucosamine 1-phosphate <=> D-Glucosamine 6-phosphate (R02060, EC 5.4.2.10). Catalysed by phosphoglucosamine mutase: KFV12_02670.
Step 3: alpha-D-Glucosamine 1-phosphate <=> N-Acetyl-alpha-D-glucosamine 1-phosphate. Acetyl-CoA + alpha-D-Glucosamine 1-phosphate <=> CoA + N-Acetyl-alpha-D-glucosamine 1-phosphate (R05332, EC 2.3.1.157). Catalysed by bifunctional UDP-N-acetylglucosamine pyrophosphorylase / glucosamine-1-phosphate N-acetyltransferase: glmU (KFV12_12900).
Step 4: N-Acetyl-alpha-D-glucosamine 1-phosphate <=> UDP-N-acetyl-alpha-D-glucosamine. UTP + N-Acetyl-alpha-D-glucosamine 1-phosphate <=> Diphosphate + UDP-N-acetyl-alpha-D-glucosamine (R00416, EC 2.7.7.23). Catalysed by bifunctional UDP-N-acetylglucosamine pyrophosphorylase / glucosamine-1-phosphate N-acetyltransferase: glmU.
Step 5: UDP-N-acetyl-alpha-D-glucosamine <=> UDP-N-acetyl-3-(1-carboxyvinyl)-D-glucosamine. Phosphoenolpyruvate + UDP-N-acetyl-alpha-D-glucosamine <=> UDP-N-acetyl-3-(1-carboxyvinyl)-D-glucosamine + Orthophosphate (R00660, EC 2.5.1.7). Catalysed by UDP-N-acetylglucosamine 1-carboxyvinyltransferase: murA (KFV12_11685), KFV12_11810.
Step 6: UDP-N-acetyl-3-(1-carboxyvinyl)-D-glucosamine <=> UDP-N-acetylmuramate. UDP-N-acetylmuramate + NAD+ <=> UDP-N-acetyl-3-(1-carboxyvinyl)-D-glucosamine + NADH + H+ (R03191, EC 1.3.1.98). Catalysed by UDP-N-acetylmuramate dehydrogenase: KFV12_03805. Alternatively: UDP-N-acetylmuramate + NADP+ <=> UDP-N-acetyl-3-(1-carboxyvinyl)-D-glucosamine + NADPH + H+ (R03192, EC 1.3.1.98). Catalysed by UDP-N-acetylmuramate dehydrogenase: KFV12_03805.

[Threonine biosynthesis, aspartate => homoserine => threonine (module M00018, complete in this genome)]
Step 1: L-Aspartate <=> 4-Phospho-L-aspartate. ATP + L-Aspartate <=> ADP + 4-Phospho-L-aspartate (R00480, EC 2.7.2.4). Catalysed by aspartate kinase: KFV12_06400, KFV12_07210.
Step 2: 4-Phospho-L-aspartate <=> L-Aspartate 4-semialdehyde. L-Aspartate 4-semialdehyde + Orthophosphate + NADP+ <=> 4-Phospho-L-aspartate + NADPH + H+ (R02291, EC 1.2.1.11). Catalysed by aspartate-semialdehyde dehydrogenase: KFV12_07215.
Step 3: L-Aspartate 4-semialdehyde <=> L-Homoserine. L-Homoserine + NAD+ <=> L-Aspartate 4-semialdehyde + NADH + H+ (R01773, EC 1.1.1.3). Catalysed by homoserine dehydrogenase: KFV12_06405. Alternatively: L-Homoserine + NADP+ <=> L-Aspartate 4-semialdehyde + NADPH + H+ (R01775, EC 1.1.1.3). Catalysed by homoserine dehydrogenase: KFV12_06405.
Step 4: L-Homoserine <=> O-Phospho-L-homoserine. ATP + L-Homoserine <=> ADP + O-Phospho-L-homoserine (R01771, EC 2.7.1.39). Catalysed by homoserine kinase: KFV12_06415.
Step 5: O-Phospho-L-homoserine <=> L-Threonine. O-Phospho-L-homoserine + H2O <=> L-Threonine + Orthophosphate (R01466, EC 4.2.3.1). Catalysed by threonine synthase: KFV12_06410.

[Guanine ribonucleotide biosynthesis, IMP => GDP,GTP (module M00050, complete in this genome)]
Step 1: IMP <=> Xanthosine 5'-phosphate. IMP + NAD+ + H2O <=> Xanthosine 5'-phosphate + NADH + H+ (R01130, EC 1.1.1.205). Catalysed by IMP dehydrogenase: guaB (KFV12_13190).
Step 2: Xanthosine 5'-phosphate <=> GMP. ATP + Xanthosine 5'-phosphate + Ammonia <=> AMP + Diphosphate + GMP (R01230, EC 6.3.5.2). Catalysed by GMP synthase (glutamine-hydrolysing): guaA (KFV12_13185). Alternatively: ATP + Xanthosine 5'-phosphate + L-Glutamine + H2O <=> AMP + Diphosphate + GMP + L-Glutamate (R01231, EC 6.3.5.2). Catalysed by GMP synthase (glutamine-hydrolysing): guaA.
Step 3: GMP <=> GDP. ATP + GMP <=> ADP + GDP (R00332, EC 2.7.4.8). Catalysed by guanylate kinase: gmk (KFV12_05705).
Step 4: GDP <=> GTP. ATP + GDP <=> ADP + GTP (R00330, EC 2.7.4.6). Catalysed by nucleoside-diphosphate kinase: ndk.

[Pyrimidine ribonucleotide biosynthesis, UMP => UDP/UTP,CDP/CTP (module M00052, complete in this genome)]
Step 1: UMP <=> UDP. ATP + UMP <=> ADP + UDP (R00158, EC 2.7.4.22). Catalysed by uridylate kinase: KFV12_06030.
Step 2: UDP <=> UTP. ATP + UDP <=> ADP + UTP (R00156, EC 2.7.4.6). Catalysed by nucleoside-diphosphate kinase: ndk.
Step 3: UTP <=> CTP. ATP + UTP + Ammonia <=> ADP + Orthophosphate + CTP (R00571, EC 6.3.4.2). Catalysed by CTP synthase: KFV12_11835. Alternatively: ATP + UTP + L-Glutamine + H2O <=> ADP + Orthophosphate + CTP + L-Glutamate (R00573, EC 6.3.4.2). Catalysed by CTP synthase: KFV12_11835.
Step 4: CTP <=> CDP. ATP + CDP <=> ADP + CTP (R00570, EC 2.7.4.6). Catalysed by nucleoside-diphosphate kinase: ndk.

[NAD biosynthesis, aspartate => quinolinate => NAD (module M00115, complete in this genome)]
Step 1: L-Aspartate <=> Iminoaspartate. L-Aspartate + Oxygen <=> Iminoaspartate + Hydrogen peroxide (R00481, EC 1.4.3.16). Catalysed by L-aspartate oxidase: KFV12_02415.
Step 2: Iminoaspartate <=> Quinolinate. Quinolinate + 2 H2O + Orthophosphate <=> Iminoaspartate + Glycerone phosphate (R04292, EC 2.5.1.72). Catalysed by quinolinate synthase: nadA (KFV12_02425).
Step 3: Quinolinate <=> Nicotinate D-ribonucleotide. Nicotinate D-ribonucleotide + Diphosphate + CO2 <=> Quinolinate + 5-Phospho-alpha-D-ribose 1-diphosphate (R03348, EC 2.4.2.19). Catalysed by nicotinate-nucleotide pyrophosphorylase (carboxylating): nadC (KFV12_02420).
Step 4: Nicotinate D-ribonucleotide <=> Deamino-NAD+. ATP + Nicotinate D-ribonucleotide <=> Diphosphate + Deamino-NAD+ (R03005, EC 2.7.7.1, 2.7.7.18). Catalysed by nicotinate-nucleotide adenylyltransferase: nadD (KFV12_08525); HTH-type transcriptional regulator, transcriptional repressor of NAD biosynthesis genes: KFV12_09680.
Step 5: Deamino-NAD+ <=> NAD+. ATP + Deamino-NAD+ + Ammonia <=> AMP + Diphosphate + NAD+ (R00189, EC 6.3.1.5). Catalysed by NAD+ synthase: nadE (KFV12_10975).

[Pantothenate biosynthesis, valine/L-aspartate => pantothenate (module M00119, complete in this genome)]
Step 1: L-Valine <=> 3-Methyl-2-oxobutanoic acid. L-Valine + 2-Oxoglutarate <=> 3-Methyl-2-oxobutanoic acid + L-Glutamate (R01214, EC 2.6.1.42). Catalysed by branched-chain amino acid aminotransferase: KFV12_12515.
Step 2: 3-Methyl-2-oxobutanoic acid <=> 2-Dehydropantoate. 5,10-Methylenetetrahydrofolate + 3-Methyl-2-oxobutanoic acid + H2O <=> Tetrahydrofolate + 2-Dehydropantoate (R01226, EC 2.1.2.11). Catalysed by 3-methyl-2-oxobutanoate hydroxymethyltransferase: panB (KFV12_06430).
Step 3: 2-Dehydropantoate <=> (R)-Pantoate. (R)-Pantoate + NADP+ <=> 2-Dehydropantoate + NADPH + H+ (R02472, EC 1.1.1.169). Catalysed by 2-dehydropantoate 2-reductase: KFV12_06425, KFV12_10185.
Step 4: New starting compound: L-Aspartate <=> beta-Alanine. L-Aspartate <=> beta-Alanine + CO2 (R00489, EC 4.1.1.11). Catalysed by aspartate 1-decarboxylase: panD (KFV12_06440).
Step 5: (R)-Pantoate + beta-Alanine <=> Pantothenate. ATP + (R)-Pantoate + beta-Alanine <=> AMP + Diphosphate + Pantothenate (R02473, EC 6.3.2.1). Catalysed by pantoate--beta-alanine ligase: panC (KFV12_06435).

[Coenzyme A biosynthesis, pantothenate => CoA (module M00120, complete in this genome)]
Step 1: Pantothenate <=> D-4'-Phosphopantothenate. ATP + Pantothenate <=> ADP + D-4'-Phosphopantothenate (R03018, EC 2.7.1.33). Catalysed by type II pantothenate kinase: coaW (KFV12_11850).
Step 2: D-4'-Phosphopantothenate <=> (R)-4'-Phosphopantothenoyl-L-cysteine. CTP + D-4'-Phosphopantothenate + L-Cysteine <=> CMP + Diphosphate + (R)-4'-Phosphopantothenoyl-L-cysteine (R04231, EC 6.3.2.5). Catalysed by phosphopantothenoylcysteine decarboxylase / phosphopantothenate---cysteine ligase: coaBC (KFV12_05715).
Step 3: (R)-4'-Phosphopantothenoyl-L-cysteine <=> Pantetheine 4'-phosphate. (R)-4'-Phosphopantothenoyl-L-cysteine <=> Pantetheine 4'-phosphate + CO2 (R03269, EC 4.1.1.36). Catalysed by phosphopantothenoylcysteine decarboxylase / phosphopantothenate---cysteine ligase: coaBC.
Step 4: Pantetheine 4'-phosphate <=> Dephospho-CoA. ATP + Pantetheine 4'-phosphate <=> Diphosphate + Dephospho-CoA (R03035, EC 2.7.7.3). Catalysed by pantetheine-phosphate adenylyltransferase: coaD (KFV12_05275).
Step 5: Dephospho-CoA <=> CoA. ATP + Dephospho-CoA <=> ADP + CoA (R00130, EC 2.7.1.24). Catalysed by dephospho-CoA kinase: KFV12_09220.

[Molybdenum cofactor biosynthesis, GTP => molybdenum cofactor (module M00880, complete in this genome)]
Step 1: GTP <=> (8S)-3',8-Cyclo-7,8-dihydroguanosine 5'-triphosphate. GTP + S-Adenosyl-L-methionine + Reduced acceptor <=> (8S)-3',8-Cyclo-7,8-dihydroguanosine 5'-triphosphate + 5'-Deoxyadenosine + L-Methionine + Acceptor (R09394, EC 4.1.99.22). Catalysed by GTP 3',8-cyclase: moaA (KFV12_01445).
Step 2: (8S)-3',8-Cyclo-7,8-dihydroguanosine 5'-triphosphate <=> Precursor Z. (8S)-3',8-Cyclo-7,8-dihydroguanosine 5'-triphosphate + H2O <=> Precursor Z + Diphosphate (R11372, EC 4.6.1.17). Catalysed by cyclic pyranopterin monophosphate synthase: moaC (KFV12_01415).
Step 3: Precursor Z <=> Molybdopterin. Precursor Z + 2 Thiocarboxy-[sulfur-carrier protein] <=> Molybdopterin + 2 Sulfur-carrier protein (R09395, EC 2.8.1.12). Catalysed by molybdopterin synthase catalytic subunit: KFV12_01430.
Step 4: Molybdopterin <=> Adenylated molybdopterin. ATP + Molybdopterin <=> Diphosphate + Adenylated molybdopterin (R09726, EC 2.7.7.75). Catalysed by molybdopterin adenylyltransferase: KFV12_01410.
Step 5: Adenylated molybdopterin <=> Molybdoenzyme molybdenum cofactor. Adenylated molybdopterin + Molybdate <=> Molybdoenzyme molybdenum cofactor + AMP + H2O (R09735, EC 2.10.1.1). Catalysed by molybdopterin molybdotransferase: KFV12_01420.

[Adenine ribonucleotide biosynthesis, IMP => ADP,ATP (module M00049, complete in this genome)]
Step 1: IMP <=> N6-(1,2-Dicarboxyethyl)-AMP. GTP + IMP + L-Aspartate <=> GDP + Orthophosphate + N6-(1,2-Dicarboxyethyl)-AMP (R01135, EC 6.3.4.4). Catalysed by adenylosuccinate synthase: KFV12_00100.
Step 2: N6-(1,2-Dicarboxyethyl)-AMP <=> AMP. N6-(1,2-Dicarboxyethyl)-AMP <=> Fumarate + AMP (R01083, EC 4.3.2.2). Catalysed by adenylosuccinate lyase: purB.
Step 3: AMP <=> ADP. ATP + AMP <=> 2 ADP (R00127, EC 2.7.4.3). Catalysed by adenylate kinase: KFV12_01830.
Step 4: ADP <=> ATP. ATP + NDP <=> ADP + Nucleoside triphosphate (R00331, EC 2.7.4.6). Catalysed by nucleoside-diphosphate kinase: ndk.

[Polyamine biosynthesis, arginine => agmatine => putrescine => spermidine (module M00133, complete in this genome)]
Step 1: L-Arginine <=> Agmatine. L-Arginine <=> Agmatine + CO2 (R00566, EC 4.1.1.19). Catalysed by arginine decarboxylase: KFV12_11045.
Step 2: Agmatine <=> Putrescine. Agmatine + H2O <=> Putrescine + Urea (R01157, EC 3.5.3.11). Catalysed by agmatinase: speB (KFV12_11060).
Step 3: New starting compound: S-Adenosyl-L-methionine <=> S-Adenosylmethioninamine. Reaction R00178 (KFV12_11050), as in step 2 of module M00034.
Step 4: S-Adenosylmethioninamine + Putrescine <=> Spermidine. Reaction R01920 (speE), as in step 3 of module M00034.

[C1-unit interconversion, prokaryotes (module M00140, complete in this genome)]
Step 1: Tetrahydrofolate <=> 5,10-Methylenetetrahydrofolate. 5,10-Methylenetetrahydrofolate + Glycine + H2O <=> Tetrahydrofolate + L-Serine (R00945, EC 2.1.2.1). Catalysed by glycine hydroxymethyltransferase: KFV12_11750.
Step 2: 5,10-Methylenetetrahydrofolate <=> 5,10-Methenyltetrahydrofolate. 5,10-Methylenetetrahydrofolate + NADP+ <=> 5,10-Methenyltetrahydrofolate + NADPH (R01220, EC 1.5.1.5). Catalysed by methylenetetrahydrofolate dehydrogenase (NADP+) / methenyltetrahydrofolate cyclohydrolase: folD (KFV12_04945).
Step 3: 5,10-Methenyltetrahydrofolate <=> 10-Formyltetrahydrofolate. 5,10-Methenyltetrahydrofolate + H2O <=> 10-Formyltetrahydrofolate + H+ (R01655, EC 3.5.4.9). Catalysed by methylenetetrahydrofolate dehydrogenase (NADP+) / methenyltetrahydrofolate cyclohydrolase: folD.
Step 4: 10-Formyltetrahydrofolate <=> Tetrahydrofolate. Tetrahydrofolate + Formate + ATP <=> ADP + Orthophosphate + 10-Formyltetrahydrofolate (R00943, EC 6.3.4.3). Catalysed by formate--tetrahydrofolate ligase: KFV12_09475.

[Formaldehyde assimilation, ribulose monophosphate pathway (module M00345, complete in this genome)]
Step 1: D-Ribulose 5-phosphate + Formaldehyde <=> D-arabino-Hex-3-ulose 6-phosphate (R05338, EC 4.1.2.43). Catalysed by 3-hexulose-6-phosphate synthase: hxlA (KFV12_00630).
Step 2: D-arabino-Hex-3-ulose 6-phosphate <=> D-Fructose 6-phosphate (R05339, EC 5.3.1.27). Catalysed by 6-phospho-3-hexuloisomerase: hxlB (KFV12_00625).
Step 3: D-Fructose 6-phosphate <=> D-Fructose 1,6-bisphosphate. Reaction R00756 (pfkA), as in step 3 of module M00001.
Step 4: D-Fructose 1,6-bisphosphate <=> D-Glyceraldehyde 3-phosphate. Reaction R01068 (KFV12_11815), as in step 4 of module M00001.

[Histidine degradation, histidine => N-formiminoglutamate => glutamate (module M00045, complete in this genome)]
Step 1: L-Histidine <=> Urocanate. L-Histidine <=> Urocanate + Ammonia (R01168, EC 4.3.1.3). Catalysed by histidine ammonia-lyase: hutH (KFV12_09415).
Step 2: Urocanate <=> 4-Imidazolone-5-propanoate. 4-Imidazolone-5-propanoate <=> Urocanate + H2O (R02914, EC 4.2.1.49). Catalysed by urocanate hydratase: hutU (KFV12_09715).
Step 3: 4-Imidazolone-5-propanoate <=> N-Formimino-L-glutamate. 4-Imidazolone-5-propanoate + H2O <=> N-Formimino-L-glutamate (R02288, EC 3.5.2.7). Catalysed by imidazolonepropionase: hutI (KFV12_09710).
Step 4: N-Formimino-L-glutamate <=> N-Formyl-L-glutamate. Reaction R02286.
Step 5: N-Formyl-L-glutamate <=> L-Glutamate. Reaction R00525.
  Alternative to steps 4-5: N-Formimino-L-glutamate <=> L-Glutamate. N-Formimino-L-glutamate + H2O <=> L-Glutamate + Formamide (R02285, EC 3.5.3.8). Catalysed by formiminoglutamase: KFV12_02815, KFV12_09730.

[Glycine cleavage system (module M00621, complete in this genome)]
Step 1: Glycine + Lipoylprotein <=> [Protein]-S8-aminomethyldihydrolipoyllysine + CO2 (R03425, EC 1.4.4.2). Catalysed by glycine cleavage system P protein (glycine dehydrogenase) subunit 1: gcvPA (KFV12_08175); glycine cleavage system P protein (glycine dehydrogenase) subunit 2: gcvPB (KFV12_08170).
Step 2: [Protein]-S8-aminomethyldihydrolipoyllysine + Tetrahydrofolate <=> Dihydrolipoylprotein + 5,10-Methylenetetrahydrofolate + Ammonia (R04125, EC 2.1.2.10). Catalysed by glycine cleavage system T protein (aminomethyltransferase): gcvT (KFV12_08180).
Step 3: Dihydrolipoylprotein <=> Lipoylprotein. Dihydrolipoylprotein + NAD+ <=> Lipoylprotein + NADH + H+ (R03815, EC 1.8.1.4). Catalysed by dihydrolipoyl dehydrogenase: lpdA.
Step 4: From the substrate of step 2: Glycine + Tetrahydrofolate <=> Ammonia + 5,10-Methylenetetrahydrofolate. Glycine + Tetrahydrofolate + NAD+ <=> 5,10-Methylenetetrahydrofolate + Ammonia + CO2 + NADH + H+ (R01221, EC 1.4.1.27). Catalysed by glycine cleavage system P protein (glycine dehydrogenase) subunit 1: gcvPA; glycine cleavage system P protein (glycine dehydrogenase) subunit 2: gcvPB; dihydrolipoyl dehydrogenase: lpdA; glycine cleavage system T protein (aminomethyltransferase): gcvT; glycine cleavage system H protein: gcvH (KFV12_04190).

[Fatty acid biosynthesis, initiation (module M00082, complete in this genome)]
Step 1: Acetyl-CoA <=> Malonyl-CoA. ATP + Acetyl-CoA + HCO3- <=> ADP + Orthophosphate + Malonyl-CoA (R00742, EC 6.4.1.2). Catalysed by acetyl-CoA carboxylase, biotin carboxylase subunit: accC (KFV12_08135), accC (KFV12_10010); acetyl-CoA carboxylase carboxyl transferase subunit alpha: accA (KFV12_09275); acetyl-CoA carboxylase carboxyl transferase subunit beta: KFV12_09280; acetyl-CoA carboxylase biotin carboxyl carrier protein: accB (KFV12_08140).
Step 2: Malonyl-CoA <=> Malonyl-[acyl-carrier protein]. Malonyl-CoA + Acyl-carrier protein <=> CoA + Malonyl-[acyl-carrier protein] (R01626, EC 2.3.1.39). Catalysed by [acyl-carrier-protein] S-malonyltransferase: fabD (KFV12_05875).
Step 3: From the substrate of step 1: Acetyl-CoA <=> Acetyl-[acyl-carrier protein]. Reaction R01624.
Step 4: Acetyl-[acyl-carrier protein] + Malonyl-[acyl-carrier protein] <=> Acetoacetyl-[acp]. Reaction R04355 (fabF), as in step 1 of module M00083.
  Alternative to steps 3-4: Acetyl-CoA + Malonyl-[acyl-carrier protein] <=> Acetoacetyl-[acp]. Acetyl-CoA + Malonyl-[acyl-carrier protein] <=> Acetoacetyl-[acp] + CoA + CO2 (R10707, EC 2.3.1.180). Catalysed by 3-oxoacyl-[acyl-carrier-protein] synthase III: KFV12_04540.

[Glycogen biosynthesis, glucose-1P => glycogen/starch (module M00854, complete in this genome)]
Step 1: D-Glucose 1-phosphate <=> UDP-glucose. UTP + D-Glucose 1-phosphate <=> Diphosphate + UDP-glucose (R00289, EC 2.7.7.9). Catalysed by UTP--glucose-1-phosphate uridylyltransferase: galU (KFV12_04680).
Step 2: UDP-glucose <=> Amylose. Reaction R00292.
Step 3: From the substrate of step 1: D-Glucose 1-phosphate <=> ADP-glucose. ATP + D-Glucose 1-phosphate <=> Diphosphate + ADP-glucose (R00948, EC 2.7.7.27). Catalysed by glucose-1-phosphate adenylyltransferase: KFV12_05460, glgD (KFV12_05465).
Step 4: ADP-glucose <=> Amylose. ADP-glucose + Amylose <=> ADP + Amylose (R02421, EC 2.4.1.21). Catalysed by starch synthase: KFV12_05470.
Step 5: Amylose <=> Starch (R02110, EC 2.4.1.18). Catalysed by 1,4-alpha-glucan branching enzyme: glgB (KFV12_05455).

[UDP-L-FucNAc biosynthesis, UDP-GlcNAc => UDP-L-FucNAc (module M00923, complete in this genome)]
Step 1: UDP-N-acetyl-alpha-D-glucosamine <=> UDP-2-acetamido-2,6-dideoxy-beta-L-arabino-hexos-4-ulose. UDP-N-acetyl-alpha-D-glucosamine <=> UDP-2-acetamido-2,6-dideoxy-beta-L-arabino-hexos-4-ulose + H2O (R09697, EC 4.2.1.115). Catalysed by UDP-N-acetylglucosamine 4,6-dehydratase: KFV12_12055.
Step 2: UDP-2-acetamido-2,6-dideoxy-beta-L-arabino-hexos-4-ulose <=> UDP-2-acetamido-2,6-dideoxy-beta-L-lyxo-4-hexulose (R12553, EC 1.1.1.367). Catalysed by UDP-2-acetamido-2,6-beta-L-arabino-hexul-4-ose reductase: KFV12_12050.
Step 3: UDP-2-acetamido-2,6-dideoxy-beta-L-lyxo-4-hexulose <=> UDP-2-acetamido-2,6-dideoxy-beta-L-talose. UDP-2-acetamido-2,6-dideoxy-beta-L-lyxo-4-hexulose + NADPH + H+ <=> UDP-2-acetamido-2,6-dideoxy-beta-L-talose + NADP+ (R12552, EC 1.1.1.367). Catalysed by UDP-2-acetamido-2,6-beta-L-arabino-hexul-4-ose reductase: KFV12_12050.
Step 4: UDP-2-acetamido-2,6-dideoxy-beta-L-talose <=> UDP-N-acetyl-beta-L-fucosamine (R10676, EC 5.1.3.28). Catalysed by UDP-N-acetyl-L-fucosamine synthase: wecB (KFV12_12045).

[Proline metabolism (module M00972, complete in this genome)]
Step 1: L-Ornithine <=> L-Glutamate 5-semialdehyde. L-Ornithine + 2-Oxoglutarate <=> L-Glutamate 5-semialdehyde + L-Glutamate (R00667, EC 2.6.1.13). Catalysed by ornithine--oxo-acid transaminase: KFV12_04425.
Step 2: L-Glutamate 5-semialdehyde <=> (S)-1-Pyrroline-5-carboxylate. L-Glutamate 5-semialdehyde <=> (S)-1-Pyrroline-5-carboxylate + H2O (R03314). Non-enzymatic.
Step 3: (S)-1-Pyrroline-5-carboxylate <=> L-Proline. L-Proline + NAD+ <=> (S)-1-Pyrroline-5-carboxylate + NADH + H+ (R01248, EC 1.5.1.2). Catalysed by pyrroline-5-carboxylate reductase: proC (KFV12_01605), proC (KFV12_07880). Alternatively: L-Proline + NADP+ <=> (S)-1-Pyrroline-5-carboxylate + NADPH + H+ (R01251, EC 1.5.1.2). Catalysed by pyrroline-5-carboxylate reductase: proC.
Step 4: L-Proline <=> (S)-1-Pyrroline-5-carboxylate. L-Proline + Quinone <=> (S)-1-Pyrroline-5-carboxylate + Hydroquinone (R01253, EC 1.5.5.2). Catalysed by proline dehydrogenase: KFV12_09685.

[Thiamine salvage pathway, HMP/HET => TMP (module M00899, complete in this genome)]
Step 1: 5-(2-Hydroxyethyl)-4-methylthiazole <=> 4-Methyl-5-(2-phosphooxyethyl)thiazole. ATP + 5-(2-Hydroxyethyl)-4-methylthiazole <=> ADP + 4-Methyl-5-(2-phosphooxyethyl)thiazole (R04448, EC 2.7.1.50). Catalysed by hydroxyethylthiazole kinase: thiM (KFV12_11640).
Step 2: New starting compound: 4-Amino-5-hydroxymethyl-2-methylpyrimidine <=> 4-Amino-2-methyl-5-(phosphooxymethyl)pyrimidine. ATP + 4-Amino-5-hydroxymethyl-2-methylpyrimidine <=> ADP + 4-Amino-2-methyl-5-(phosphooxymethyl)pyrimidine (R03471, EC 2.7.1.49). Catalysed by hydroxymethylpyrimidine/phosphomethylpyrimidine kinase: thiD (KFV12_11645).
Step 3: 4-Amino-2-methyl-5-(phosphooxymethyl)pyrimidine <=> 4-Amino-5-hydroxymethyl-2-methylpyrimidine diphosphate. ATP + 4-Amino-2-methyl-5-(phosphooxymethyl)pyrimidine <=> ADP + 4-Amino-5-hydroxymethyl-2-methylpyrimidine diphosphate (R04509, EC 2.7.4.7). Catalysed by hydroxymethylpyrimidine/phosphomethylpyrimidine kinase: thiD.
Step 4: 4-Amino-5-hydroxymethyl-2-methylpyrimidine diphosphate + 4-Methyl-5-(2-phosphooxyethyl)thiazole <=> Thiamin monophosphate. 4-Amino-5-hydroxymethyl-2-methylpyrimidine diphosphate + 4-Methyl-5-(2-phosphooxyethyl)thiazole <=> Diphosphate + Thiamin monophosphate (R03223, EC 2.5.1.3). Catalysed by thiamine-phosphate pyrophosphorylase: KFV12_11635.

[C10-C20 isoprenoid biosynthesis, bacteria (module M00364, complete in this genome)]
Step 1: Dimethylallyl diphosphate + Isopentenyl diphosphate <=> Geranyl diphosphate. Dimethylallyl diphosphate + Isopentenyl diphosphate <=> Diphosphate + Geranyl diphosphate (R01658, EC 2.5.1.1). Catalysed by geranylgeranyl diphosphate synthase, type II: KFV12_08110.
Step 2: Geranyl diphosphate + Isopentenyl diphosphate <=> trans,trans-Farnesyl diphosphate. Geranyl diphosphate + Isopentenyl diphosphate <=> Diphosphate + trans,trans-Farnesyl diphosphate (R02003, EC 2.5.1.10). Catalysed by geranylgeranyl diphosphate synthase, type II: KFV12_08110.
Step 3: trans,trans-Farnesyl diphosphate + Isopentenyl diphosphate <=> Geranylgeranyl diphosphate. trans,trans-Farnesyl diphosphate + Isopentenyl diphosphate <=> Diphosphate + Geranylgeranyl diphosphate (R02061, EC 2.5.1.29). Catalysed by geranylgeranyl diphosphate synthase, type II: KFV12_08110.

[Pyruvate oxidation, pyruvate => acetyl-CoA (module M00307, complete in this genome)]
Step 1: Pyruvate + Thiamin diphosphate => 2-(alpha-Hydroxyethyl)thiamine diphosphate. Pyruvate + Thiamin diphosphate <=> 2-(alpha-Hydroxyethyl)thiamine diphosphate + CO2 (R00014, EC 1.2.4.1, 2.2.1.6). Catalysed by pyruvate dehydrogenase E1 component subunit alpha: pdhA (KFV12_05085); pyruvate dehydrogenase E1 component subunit beta: KFV12_05090; acetolactate synthase I/II/III large subunit: alsS (KFV12_00055).
Step 2: 2-(alpha-Hydroxyethyl)thiamine diphosphate + Enzyme N6-(lipoyl)lysine <=> [Dihydrolipoyllysine-residue acetyltransferase] S-acetyldihydrolipoyllysine + Thiamin diphosphate (R03270, EC 1.2.4.1). Catalysed by pyruvate dehydrogenase E1 component subunit alpha: pdhA; pyruvate dehydrogenase E1 component subunit beta: KFV12_05090.
Step 3: [Dihydrolipoyllysine-residue acetyltransferase] S-acetyldihydrolipoyllysine => Acetyl-CoA + Enzyme N6-(dihydrolipoyl)lysine. Acetyl-CoA + Enzyme N6-(dihydrolipoyl)lysine <=> CoA + [Dihydrolipoyllysine-residue acetyltransferase] S-acetyldihydrolipoyllysine (R02569, EC 2.3.1.12). Catalysed by pyruvate dehydrogenase E2 component (dihydrolipoyllysine-residue acetyltransferase): KFV12_02395, KFV12_05095.
  Alternative to steps 1-3: Pyruvate <=> Acetyl-CoA. Pyruvate + CoA + NAD+ <=> Acetyl-CoA + CO2 + NADH + H+ (R00209, EC 1.2.1.104). Catalysed by pyruvate dehydrogenase E1 component subunit alpha: pdhA; pyruvate dehydrogenase E1 component subunit beta: KFV12_05090; dihydrolipoyl dehydrogenase: lpdA; pyruvate dehydrogenase E2 component (dihydrolipoyllysine-residue acetyltransferase): KFV12_02395, KFV12_05095. Alternatively: 2 Reduced ferredoxin + Acetyl-CoA + CO2 + 2 H+ <=> 2 Oxidized ferredoxin + Pyruvate + CoA (R01196, EC 1.2.7.11). Catalysed by 2-oxoglutarate/2-oxoacid ferredoxin oxidoreductase subunit alpha: KFV12_06225; 2-oxoglutarate/2-oxoacid ferredoxin oxidoreductase subunit beta: KFV12_06230.
Step 4: Enzyme N6-(dihydrolipoyl)lysine <=> Enzyme N6-(lipoyl)lysine. Reaction R07618 (lpdA), as in step 6 of module M00009.

[Lipoic acid biosynthesis, animals and bacteria, octanoyl-ACP => dihydrolipoyl-H => dihydrolipoyl-E2 (module M00883, complete in this genome)]
Step 1: Octanoyl-[acp] <=> [Glycine cleavage system H]-N6-octanoyl-L-lysine. Octanoyl-[acp] + Glycine cleavage system H <=> [Glycine cleavage system H]-N6-octanoyl-L-lysine + Acyl-carrier protein (R12428, EC 2.3.1.181). Catalysed by lipoyl(octanoyl) transferase: KFV12_08160.
